AGORA2 Streptococcus pneumoniae 2009: Cell wall biosynthesis
Organism: Streptococcus pneumoniae 2009
49 reactions and 17 genes.

1. CDP-glycerol polyglycerophosphate glycerophosphotransferase (CDPGLYCGPT)
   N-Acetyl-beta-D-mannosaminyl-1,4-N-acetyl-D- glucosaminyldiphosphoundecaprenol + 45 CDPglycerol <-> 45 CMP + 45 proton + Prenol-45n teichoic acid  (cytosol)

2. D-alanine-polyphosphoribitol ligase (ALAPGPL)
   45 D-alanine + 45 ATP + Prenol-45n teichoic acid -> 45 AMP + 45 Water + 45 Diphosphate + Prenol-45n teichoic acid-alanine substituted  (cytosol)
   Genes: D058_RS18470 and D058_RS18460 and D058_RS18465 and D058_RS18455

3. Teichoic acid D-alanine substituted export (TECAAE)
   Peptidoglycan polymer (n-1 subunits) + Prenol-45n teichoic acid-alanine substituted <-> glycerol teichoic acid (n=45), linked, D-ala substituted + Undecaprenyl phosphate  (cytosol)

4. UDP-N-acetylglucosamine:undecaprenylphosphate N-acetylglucosamine -1-phosphate transferase (ACGAMT), EC 2.7.8.33
   UDP-N-acetyl-alpha-D-glucosamine(2-) + Undecaprenyl phosphate -> UMP + Undecaprenyl diphospho N-acetyl-glucosamine  (cytosol)

5. Minor teichoic acid synthesis (n=30) (TECA4S)
   Water + 30 UDP-N-acetyl-D-galactosamine(2-) + 30 UDPglucose <-> minor teichoic acid (acetylgalactosamine glucose phosphate, n=30) + 30 UDP + 30 UMP  (cytosol)

6. phospho-N-acetylmuramoyl-pentapeptide-transferase (gamma-glutamate) (PAPPT2), EC 2.7.8.13
   UDP-N-acetylmuramoyl-L-alanyl-gamma-D-glutamyl-L-lysyl-D-alanyl-D-alanine + Undecaprenyl phosphate -> Undecaprenyl-diphospho-N-acetylmuramoyl-L-alanyl-gamma-D-glutamyl-L-lysyl-D-alanyl-D-alanine + UMP  (cytosol)
   Genes: D058_RS13650

7. UDP-N-acetylglucosamine-N-acetylmuramyl-(pentapeptide)pyrophosphoryl-undecaprenol N-acetylglucosamine transferase (UAGPT2), EC 2.4.1.227
   Undecaprenyl-diphospho-N-acetylmuramoyl-L-alanyl-gamma-D-glutamyl-L-lysyl-D-alanyl-D-alanine + UDP-N-acetyl-alpha-D-glucosamine(2-) -> proton + Undecaprenyl-diphospho-N-acetylmuramoyl-(N-acetylglucosamine)-L-alanyl-gamma-D-glutamyl-L-lysyl-D-alanyl-D-alanine + UDP  (cytosol)
   Genes: D058_RS14755

8. phospho-N-acetylmuramoyl-pentapeptide-transferase (meso-2,6-diaminopimelate) (PAPPT3), EC 2.7.8.13
   Undecaprenyl phosphate + UDP-N-acetylmuramoyl-L-alanyl-D-glutamyl-meso-2,6-diaminopimeloyl-D-alanyl-D-alanine -> Undecaprenyl-diphospho-N-acetylmuramoyl-L-alanyl-D-glutamyl-meso-2,6-diaminopimeloyl-D-alanyl-D-alanine + UMP  (cytosol)
   Genes: D058_RS13650

9. UDP-N-acetylglucosamine-N-acetylmuramyl-(pentapeptide)pyrophosphoryl-undecaprenol N-acetylglucosamine transferase (UAGPT3), EC 2.4.1.227
   UDP-N-acetyl-alpha-D-glucosamine(2-) + Undecaprenyl-diphospho-N-acetylmuramoyl-L-alanyl-D-glutamyl-meso-2,6-diaminopimeloyl-D-alanyl-D-alanine -> proton + Undecaprenyl-diphospho-N-acetylmuramoyl-(N-acetylglucosamine)-L-ala-D-glu-meso-2,6-diaminopimeloyl-D-ala-D-ala + UDP  (cytosol)
   Genes: D058_RS14755

10. Peptidoglycan subunit synthesis (PEPGLY)
   Peptidoglycan polymer (n-1 subunits) + proton + Undecaprenyl-diphospho-N-acetylmuramoyl-(N-acetylglucosamine)-L-ala-D-glu-meso-2,6-diaminopimeloyl-D-ala-D-ala -> Peptidoglycan polymer (n subunits) + Carbon dioxide + Undecaprenyl diphosphate  (cytosol)
   Genes: D058_RS23225 or D058_RS19630

11. undecaprenyl-diphosphatase (UDCPDP), EC 3.6.1.27
   Water + Undecaprenyl diphosphate -> proton + hydrogenphosphate + Undecaprenyl phosphate  (cytosol)
   Genes: D058_RS19210

12. Teichoic acid glucose substituted export (TECAGE)
   Peptidoglycan polymer (n-1 subunits) + Prenol-45n teichoic acid-glucose substituted <-> glycerol teichoic acid (n=45), linked, glucose substituted + Undecaprenyl phosphate  (cytosol)

13. Teichoic acid unsubstituted export (TECAUE)
   Peptidoglycan polymer (n-1 subunits) + Prenol-45n teichoic acid <-> glycerol teichoic acid (n=45), linked, unsubstituted + Undecaprenyl phosphate  (cytosol)

14. Polyglycerol-phosphate alpha-glucosyltransferase (PGPGT)
   Prenol-45n teichoic acid + 45 UDPglucose <-> 45 proton + Prenol-45n teichoic acid-glucose substituted + 45 UDP  (cytosol)

15. glucosamine-1-phosphate N-acetyltransferase (G1PACT), EC 2.3.1.157
   Acetyl-CoA + D-Glucosamine 1-phosphate -> N-Acetyl-D-glucosamine 1-phosphate + Coenzyme A + proton  (cytosol)
   Genes: 1239791.3.2106_5_4.peg

16. Hexadecanoyl(palmitoyl)-glycerol-3-phosphate O-acyltransferase (HDG3PACT)
   Glycerol 3-phosphate + fa6coa,Iso-C16:0 CoA Isohexadecanoyl-CoA <-> 1-hexadecanoyl-sn-glycerol 3-phosphate + Coenzyme A  (cytosol)
   Genes: unknown gene and D058_RS22325

17. isoheptadecanoyl-UDP-glucosyltransferase (monoglucosyl) (IHDUDPMG)
   1,2-Diisoheptadecanoyl-sn-glycerol + UDPglucose <-> proton + Monoglucosyl-1,2 diisoheptadecanoylglycerol + UDP  (cytosol)

18. isoheptadecanoyl-UDP-glucosyltransferase (diglucosyl) (IHDUDPG)
   Monoglucosyl-1,2 diisoheptadecanoylglycerol + UDPglucose <-> Diglucosyl-1,2 diisoheptadecanoylglycerol + proton + UDP  (cytosol)

19. isoheptadecanoyl-lipoteichoic acid synthesis (n=24), linked, unsubstituted (TECA1SI17), EC 2.7.8.12
   24 CDPglycerol + Diglucosyl-1,2 diisoheptadecanoylglycerol <-> 24 CMP + 24 proton + Isoheptadecanoyllipoteichoic acid (n=24), linked, unsubstituted  (cytosol)

20. Isoheptadecanoyl-lipoteichoic acid synthesis n=24 linked glucose substituted (TECA2SI17)
   Isoheptadecanoyllipoteichoic acid (n=24), linked, unsubstituted + 24 UDPglucose <-> 24 proton + Isoheptadecanoyllipoteichoic acid (n=24), linked, glucose substituted + 24 UDP  (cytosol)

21. Isoheptadecanoyl-lipoteichoic acid synthesis n=24 unlinked D-alanine substituted (TECA3SI17)
   24 D-alanine + 24 ATP + Isoheptadecanoyllipoteichoic acid (n=24), linked, unsubstituted -> 24 AMP + 24 Water + Isoheptadecanoyllipoteichoic acid (n=24), linked, D-alanine substituted + 24 Diphosphate  (cytosol)
   Genes: D058_RS18470

22. isoheptadecanoyl-lipoteichoic acid synthesis (n=24), linked, N-acetylglucosamine substituted (TECA5SI17), EC 2.7.8.-
   Isoheptadecanoyllipoteichoic acid (n=24), linked, unsubstituted + 24 UDP-N-acetyl-alpha-D-glucosamine(2-) <-> 24 proton + Isoheptadecanoyllipoteichoic acid (n=24), linked, N-acetyl-D-glucosamine + 24 UDP  (cytosol)

23. phosphoglucosamine mutase (PGAMT), EC 5.4.2.10
   D-Glucosamine 1-phosphate <-> D-Glucosamine 6-phosphate  (cytosol)
   Genes: 1239791.3.181_3.peg

24. Stearoyl-glycerol-3-phosphate O-acyltransferase (SGAT)
   Glycerol 3-phosphate + Stearoyl-CoA (n-C18:0CoA) -> 1-octadecanoyl-sn-glycerol 3-phosphate + Coenzyme A  (cytosol)
   Genes: D058_RS22325 and unknown gene

25. Stearoyl-UDP-glucosyltransferase monoglucosyl (SUDPMGT)
   1,2-Diacyl-sn-glycerol (dioctadecanoyl, n-C18:0) + UDPglucose -> proton + Monoglucosyl-1,2 distearoylglycerol + UDP  (cytosol)

26. Stearoyl-UDP-glucosyltransferase diglucosyl (SUDPDGT)
   Monoglucosyl-1,2 distearoylglycerol + UDPglucose -> Diglucosyl-1,2 distearoylglycerol + proton + UDP  (cytosol)

27. stearoyl-lipoteichoic acid synthesis (n=24), linked, unsubstituted (TECA1S180), EC 2.7.8.12
   24 CDPglycerol + Diglucosyl-1,2 distearoylglycerol <-> 24 CMP + 24 proton + Stearoyllipoteichoic acid (n=24), linked, unsubstituted  (cytosol)

28. Stearoyl-lipoteichoic acsd synthesis n=24 linked glucose substituted (TECA2S180)
   Stearoyllipoteichoic acid (n=24), linked, unsubstituted + 24 UDPglucose <-> 24 proton + Stearoyllipoteichoic acid (n=24), linked, glucose substituted + 24 UDP  (cytosol)

29. Stearoyl-lipoteichoic acid synthesis n=24 unlinked D-alanine substituted (TECA3S180)
   24 D-alanine + 24 ATP + Stearoyllipoteichoic acid (n=24), linked, unsubstituted -> 24 AMP + 24 Water + 24 Diphosphate + Stearoyllipoteichoic acid (n=24), linked, D-alanine substituted  (cytosol)
   Genes: D058_RS18470

30. stearoyl-lipoteichoic acid synthesis (n=24), linked, N-acetylglucosamine substituted (TECA5S180), EC 2.7.8.-
   Stearoyllipoteichoic acid (n=24), linked, unsubstituted + 24 UDP-N-acetyl-alpha-D-glucosamine(2-) <-> 24 proton + Stearoyllipoteichoic acid (n=24), linked, N-acetyl-D-glucosamine + 24 UDP  (cytosol)

31. Tetradecanoyl-CoA(myristoyl)-glycerol-3-phosphate O-acyltransferase (TDG3PACT)
   Glycerol 3-phosphate + Tetradecanoyl-CoA (n-C14:0CoA) <-> 1-tetradecanoyl-sn-glycerol 3-phosphate + Coenzyme A  (cytosol)
   Genes: unknown gene and D058_RS22325

32. DTDP-4-Dehydrorhamnose 3, 5-Epimerase (TDPDRE), EC 5.1.3.13
   dTDP-4-dehydro-6-deoxy-alpha-D-glucose(2-) -> dTDP-4-dehydro-6-deoxy-L-mannose(2-)  (cytosol)
   Genes: D058_RS17395

33. anteisoheptadecanoyl-lipoteichoic acid synthesis (n=24), linked, unsubstituted (TECA1SAI17), EC 2.7.8.12
   24 CDPglycerol + Diglucosyl-1,2 dianteisoheptadecanoylglycerol <-> Anteisoheptadecanoyllipoteichoic acid (n=24), linked, unsubstituted + 24 CMP + 24 proton  (cytosol)

34. Anteisoheptadecanoyl-lipoteichoic acid synthesis n=24 linked glucose substituted (TECA2SAI17)
   Anteisoheptadecanoyllipoteichoic acid (n=24), linked, unsubstituted + 24 UDPglucose <-> Anteisoheptadecanoyllipoteichoic acid (n=24), linked, glucose substituted + 24 proton + 24 UDP  (cytosol)

35. Anteisoheptadecanoyl-lipoteichoic acid synthesis n=24 unlinked D-alanine substituted (TECA3SAI17)
   Anteisoheptadecanoyllipoteichoic acid (n=24), linked, unsubstituted + 24 D-alanine + 24 ATP -> Anteisoheptadecanoyllipoteichoic acid (n=24), linked, D-alanine substituted + 24 AMP + 24 Water + 24 Diphosphate  (cytosol)
   Genes: D058_RS18470

36. anteisoheptadecanoyl-lipoteichoic acid synthesis (n=24), linked, N-acetylglucosamine substituted (TECA5SAI17), EC 2.7.8.-
   Anteisoheptadecanoyllipoteichoic acid (n=24), linked, unsubstituted + 24 UDP-N-acetyl-alpha-D-glucosamine(2-) <-> Anteisoheptadecanoyllipoteichoic acid (n=24), linked, N-acetyl-D-glucosamine + 24 proton + 24 UDP  (cytosol)

37. Myristoyl-lipoteichoic acid synthesis n=24 unlinked D-alanine substituted (TECA3S140)
   24 D-alanine + 24 ATP + Myristoyllipoteichoic acid (n=24), linked, unsubstituted -> 24 AMP + 24 Water + Myristoyllipoteichoic acid (n=24), linked, D-alanine substituted + 24 Diphosphate  (cytosol)
   Genes: D058_RS18470

38. Palmitoyl-lipoteichoic acid synthesis n=24 unlinked D-alanine substituted (TECA3S160)
   24 D-alanine + 24 ATP + Palmitoyllipoteichoic acid (n=24), linked, unsubstituted -> 24 AMP + 24 Water + Palmitoyllipoteichoic acid (n=24), linked, D-alanine substituted + 24 Diphosphate  (cytosol)
   Genes: D058_RS18470

39. Anteisopentadecanoyl-lipoteichoic acid synthesis n=24 unlinked D-alanine substituted (TECA3SAI15)
   Anteisopentadecanoyllipoteichoic acid (n=24), linked, unsubstituted + 24 D-alanine + 24 ATP -> Anteisopentadecanoyllipoteichoic acid (n=24), linked, D-alanine substituted + 24 AMP + 24 Water + 24 Diphosphate  (cytosol)
   Genes: D058_RS18470

40. Isotetradecanoyl-lipoteichoic acid synthesis n=24 unlinked D-alanine substituted (TECA3SI14)
   24 D-alanine + 24 ATP + Isotetradecanoyllipoteichoic acid (n=24), linked, unsubstituted -> 24 AMP + 24 Water + Isotetradecanoyllipoteichoic acid (n=24), linked, D-alanine substituted + 24 Diphosphate  (cytosol)
   Genes: D058_RS18470

41. Isopentadecanoyl-lipoteichoic acid synthesis n=24 unlinked D-alanine substituted (TECA3SI15)
   24 D-alanine + 24 ATP + Isopentadecanoyllipoteichoic acid (n=24), linked, unsubstituted -> 24 AMP + 24 Water + Isopentadecanoyllipoteichoic acid (n=24), linked, D-alanine substituted + 24 Diphosphate  (cytosol)
   Genes: D058_RS18470

42. Isohexadecanoyl-lipoteichoic acid synthesis n=24 unlinked D-alanine substituted (TECA3SI16)
   24 D-alanine + 24 ATP + Isohexadecanoyllipoteichoic acid (n=24), linked, unsubstituted -> 24 AMP + 24 Water + Isohexadecanoyllipoteichoic acid (n=24), linked, D-alanine substituted + 24 Diphosphate  (cytosol)
   Genes: D058_RS18470

43. UDP-N-acetylenolpyruvoylglucosamine reductase (UAPGR), EC 1.1.1.158
   proton + Nicotinamide adenine dinucleotide phosphate - reduced + UDP-N-acetyl-3-O-(1-carboxyvinyl)-D-glucosamine -> Nicotinamide adenine dinucleotide phosphate + UDP-N-acetylmuramate  (cytosol)
   Genes: D058_RS18355

44. UDP-N-acetylmuramoyl-L-alanine synthetase (UAMAS), EC 6.3.2.8
   L-alanine + ATP + UDP-N-acetylmuramate -> ADP + proton + hydrogenphosphate + UDP-N-acetylmuramoyl-L-alanine  (cytosol)
   Genes: D058_RS18875

45. UDP-N-acetylmuramoyl-L-alanyl-D-glutamate synthetase (UAMAGS), EC 6.3.2.9
   ATP + D-Glutamate + UDP-N-acetylmuramoyl-L-alanine -> ADP + proton + hydrogenphosphate + UDP-N-acetylmuramoyl-L-alanyl-D-glutamate  (cytosol)
   Genes: D058_RS14750

46. UDP-N-acetylmuramoyl-L-alanyl-D-glutamyl-meso-2,6-diaminopimelate synthetase (UAAGDS), EC 6.3.2.13
   meso-2,6-Diaminoheptanedioate + ATP + UDP-N-acetylmuramoyl-L-alanyl-D-glutamate -> ADP + proton + hydrogenphosphate + UDP-N-acetylmuramoyl-L-alanyl-D-gamma-glutamyl-meso-2,6-diaminopimelate  (cytosol)

47. UDP-N-acetylmuramoyl-L-alanyl-D-glutamyl-meso-2,6-diaminopimeloyl-D-alanyl-D-alanine synthetase (UGMDDS), EC 6.3.2.15
   D-Alanyl-D-alanine + ATP + UDP-N-acetylmuramoyl-L-alanyl-D-gamma-glutamyl-meso-2,6-diaminopimelate -> ADP + proton + hydrogenphosphate + UDP-N-acetylmuramoyl-L-alanyl-D-glutamyl-meso-2,6-diaminopimeloyl-D-alanyl-D-alanine  (cytosol)

48. Undecaprenyl diphosphate synthase (UDCPDPS), EC 2.5.1.31
   Farnesyl diphosphate + 8 Isopentenyl diphosphate -> 8 Diphosphate + Undecaprenyl diphosphate  (cytosol)
   Genes: D058_RS13315

49. URFGTT, EC 2.1.1.-
   2-Octaprenyl-6-methoxy-1,4-benzoquinone + S-Adenosyl-L-methionine -> 2-Octaprenyl-3-methyl-6-methoxy-1,4-benzoquinone + S-Adenosyl-L-homocysteine + proton  (cytosol)